AGORA2 Streptococcus agalactiae CCUG 28551: Miscellaneous
Organism: Streptococcus agalactiae CCUG 28551
8 reactions and 12 genes.

1. D-Glyceraldehyde 3-phosphate phosphatase
   L-arginine + Glyceraldehyde 3-phosphate <=> H+ + L-N2-(2-Carboxyethyl)arginine + phosphate  (cytosol)
   Genes: SAG0054_RS112815 or SAG0054_RS112700 or WP_001226242.1 or murA [WP_000357877.1]

2. Carboxylic Acid Dissociation, EC 4.2.1.1
   CO2 + H2O <=> H+ + Bicarbonate  (cytosol)
   Genes: SAG0054_RS119865 or (WP_000214742.1 or QOR44_RS02155 [WP_000683375.1])

3. alcohol:NAD+ oxidoreductase
   2-Hydroxymethylnaphthalene + NAD+ <=> 2-Naphthaldehyde + H+ + NADH  (cytosol)
   Genes: QOR44_RS07990 [WP_001200719.1] or SAG0054_RS118870 or SAG0054_RS118875 or SAG0054_RS114510

4. alcohol:NAD+ oxidoreductase
   1-Hydroxymethylnaphthalene + NAD+ <=> 1-Naphthaldehyde + H+ + NADH  (cytosol)
   Genes: SAG0054_RS118875 or SAG0054_RS114510 or QOR44_RS07990 [WP_001200719.1] or SAG0054_RS118870

5. primary_alcohol:NAD+ oxidoreductase
   Primary alcohol + NAD+ <=> Aldehyde + H+ + NADH  (cytosol)
   Genes: SAG0054_RS114510 or SAG0054_RS118875 or SAG0054_RS118870 or QOR44_RS07990 [WP_001200719.1]

6. Secondary_alcohol:NAD+ oxidoreductase
   Secondary alcohol + NAD+ <=> H+ + Ketone + NADH  (cytosol)
   Genes: QOR44_RS07990 [WP_001200719.1] or SAG0054_RS118870 or SAG0054_RS118875 or SAG0054_RS114510

7. CTP:D-Tagatose 6-Phosphate 1-Phosphotransferase
   D-tagatofuranose 6-phosphate(2-) + CTP <=> D-tagatofuranose 1,6-bisphosphate(4-) + CDP + H+  (cytosol)
   Genes: SAG0054_RS118405

8. ITP:D-Tagatose 6-Phosphate 1-Phosphotransferase
   D-tagatofuranose 6-phosphate(2-) + ITP(3-) <=> D-tagatofuranose 1,6-bisphosphate(4-) + H+ + IDP(3-)  (cytosol)
   Genes: SAG0054_RS118405

Genes: SAG0054_RS112815, SAG0054_RS112700, WP_001226242.1, murA, SAG0054_RS119865, WP_000214742.1, QOR44_RS02155, QOR44_RS07990, SAG0054_RS118870, SAG0054_RS118875, SAG0054_RS114510, SAG0054_RS118405